Cardiolipin Biosynthesis CL(15:0/18:2(9Z,11Z)/22:0/23:0) (SMP0221959)

Organism: Homo sapiens
Category: Metabolic

Summary:
Cardiolipin (CL) is an important component of the inner mitochondrial membrane where it constitutes about 20% of the total lipid composition. It is essential for the optimal function of numerous enzymes that are involved in mitochondrial energy metabolism (Wikipedia). Cardiolipin biosynthesis occurs mainly in the mitochondria, but there also exists an alternative synthesis route for CDP-diacylglycerol that takes place in the endoplasmic reticulum. This second route may supplement this pathway. All membrane-localized enzymes are coloured dark green in the image. First, dihydroxyacetone phosphate (or glycerone phosphate) from glycolysis is used by the cytosolic enzyme glycerol-3-phosphate dehydrogenase [NAD(+)] to synthesize sn-glycerol 3-phosphate. Second, the mitochondrial outer membrane enzyme glycerol-3-phosphate acyltransferase esterifies an acyl-group to the sn-1 position of sn-glycerol 3-phosphate to form 1-acyl-sn-glycerol 3-phosphate (lysophosphatidic acid or LPA). Third, the enzyme 1-acyl-sn-glycerol-3-phosphate acyltransferase converts LPA into phosphatidic acid (PA or 1,2-diacyl-sn-glycerol 3-phosphate) by esterifying an acyl-group to the sn-2 position of the glycerol backbone. PA is then transferred to the inner mitochondrial membrane to continue cardiolipin synthesis. Fourth, magnesium-dependent phosphatidate cytidylyltransferase catalyzes the conversion of PA into CDP-diacylglycerol. Fifth, CDP-diacylglycerol--glycerol-3-phosphate 3-phosphatidyltransferase synthesizes phosphatidylglycerophosphate (PGP). Sixth, phosphatidylglycerophosphatase and protein-tyrosine phosphatase dephosphorylates PGP to form phosphatidylglycerol (PG). Last, cardiolipin synthase catalyzes the synthesis of cardiolipin by transferring a phosphatidyl group from a second CDP-diacylglycerol to PG. It requires a divalent metal cation cofactor.

Reactions among these elements:
1. Dihydroxyacetone phosphate + NADH => Glycerol 3-phosphate + NAD; enzyme: Glycerol-3-phosphate dehydrogenase [NAD(+)], cytoplasmic (GPD1)
2. CDP-DG(15:0/15:0) + Glycerol 3-phosphate => PGP(15:0/15:0) + Cytidine monophosphate; enzyme: CDP-diacylglycerol--glycerol-3-phosphate 3-phosphatidyltransferase, mitochondrial

Proteins:
Glycerol-3-phosphate dehydrogenase [NAD(+)], cytoplasmic (GPD1, P21695); 1-Acyl-sn-glycerol-3-phosphate acyltransferase epsilon (AGPAT5, Q9NUQ2); Phosphatidate cytidylyltransferase 2 (CDS2, O95674); CDP-diacylglycerol--glycerol-3-phosphate 3-phosphatidyltransferase, mitochondrial (PGS1, Q32NB8); Phosphatidylglycerophosphatase and protein-tyrosine phosphatase 1 (PTPMT1, Q8WUK0); Cardiolipin synthase (CRLS1, Q9UJA2); Glycerol-3-phosphate acyltransferase

Genes in the diagram:
GPAM

Metabolites:
CDP-DG(15:0/15:0); Coenzyme A; Cytidine monophosphate; Cytidine triphosphate; Dihydroxyacetone phosphate; Glycerol 3-phosphate; Hydrogen Ion; LysoPA(15:0/0:0); NAD; NADH; Oleoyl-CoA; PA(15:0/15:0); PG(16:0/16:0); PGP(15:0/15:0); Phosphate; Pyrophosphate; Tetradecanoyl-CoA ; Water

References:
PMID 16678169, PMID 21173190, PMID 22409430, PMID 18238778, PMID 16460752, PMID 24549054, PMID 7772607, PMID 14702039, PMID 17974005